L-lysine biosynthesis VI in Citrobacter youngae
Subsystem of Citrobacter_youngae_Metacyc (JunGeng/Microbiota-D3), a genome-scale metabolic model of Citrobacter youngae. It holds 6 reactions and 10 genes.

1. 4-hydroxy-tetrahydrodipicolinate synthase, EC 4.3.3.7
   L-aspartate 4-semialdehyde + pyruvate => (2S,4S)-4-hydroxy-2,3,4,5-tetrahydrodipicolinate + H+ + H2O  (system)
   Genes: dapA [WP_005121885.1] or QRZ63_RS10735 [WP_061067885.1]
   Evidence: PMID 20503968

2. 4-hydroxy-tetrahydrodipicolinate reductase, EC 1.17.1.8
   (2S,4S)-4-hydroxy-2,3,4,5-tetrahydrodipicolinate + NADH-P-OR-NOP + H+ => (S)-2,3,4,5-tetrahydrodipicolinate + NAD(P)+ + H2O  (system)
   Genes: dapB [WP_048212738.1]
   Evidence: PMID 4378965

3. diaminopimelate epimerase, EC 5.1.1.7
   L,L-diaminopimelate <=> meso-diaminopimelate  (system)
   Genes: WP_005133314.1

4. diaminopimelate decarboxylase, EC 4.1.1.20
   meso-diaminopimelate + H+ => CO2 + L-lysine  (system)
   Genes: WP_124020879.1

5. aspartate kinase;aspartokinase, EC 2.7.2.4
   ATP + L-aspartate => ADP + L-aspartyl-4-phosphate  (system)
   Genes: metL [WP_048213987.1] or WP_124020736.1 or WP_124021081.1

6. aspartate semialdehyde dehydrogenase;aspartate-beta-semialdehyde dehydrogenase;aspartate-semialdehyde dehydrogenase, EC 1.2.1.11
   L-aspartate 4-semialdehyde + NADP+ + phosphate <=> L-aspartyl-4-phosphate + NADPH + H+  (system)
   Genes: QRZ63_RS15445 [WP_048211052.1] or WP_124021964.1

Genes: dapA, QRZ63_RS10735, WP_005133314.1, WP_124020879.1, dapB, metL, WP_124020736.1, WP_124021081.1, QRZ63_RS15445, WP_124021964.1